A KEGG organism pathway
Organism: Bacillus subtilis subsp. subtilis AG1839 (Prokaryotes > Bacteria > Bacilli > Bacillus)
Genes are placed on KEGG's reference pathway by orthology. The organism may not use every step.

Genes
  lcfB (BSUB_01124): long-chain-fatty-acid--CoA ligase [K01897; EC 6.2.1.3]
  lcfA (BSUB_03044): long chain acyl-CoA ligase [K01897; EC 6.2.1.3]
  icd (BSUB_03101): isocitrate dehydrogenase [K00031; EC 1.1.1.42]
  yngG (BSUB_01961): hydroxymethylglutaryl-CoA lyase [K01640; EC 4.1.3.4]
  katA (BSUB_00976): vegetative catalase 1 [K03781; EC 1.11.1.6]
  katX (BSUB_04102): major catalase in spores [K03781; EC 1.11.1.6]
  katE (BSUB_04145): catalase 2 [K03781; EC 1.11.1.6]
  sodC (BSUB_02087): superoxide dismutase (exported lipoprotein) [K04565; EC 1.15.1.1]
  sodF (BSUB_02080): superoxide dismutase [K04564; EC 1.15.1.1]
  sodA (BSUB_02679): superoxide dismutase [K04564; EC 1.15.1.1]

This pathway is Peroxisome - Bacillus subtilis subsp. subtilis AG1839.
KEGG pathway bsut04146
Class: Cellular Processes > Transport and catabolism
